Path2Models BMID000000142420: Glucosinolate biosynthesis
Organism: Synechococcus sp. PCC 7502
3 reactions and 1 gene.
The model assigns no subsystems; reactions are grouped by the KEGG pathway of their KEGG reaction, so a group may be only a fragment of its pathway. Arrows are two-way because the pipeline did not curate directions.

- 3-methyl-2-oxobutanoate + L-glutamate <=> L-valine zwitterion + 2-oxoglutarate in the intracellular. L-Valine:2-oxoglutarate aminotransferase (EC 2.6.1.42, 2.6.1.6), encoded by Syn7502_02591. KEGG R01214.
- 2-oxoglutarate + L-isoleucine zwitterion <=> (S)-3-methyl-2-oxovalerate + L-glutamate in the intracellular. L-Isoleucine:2-oxoglutarate aminotransferase (EC 2.6.1.42, 2.6.1.67), encoded by Syn7502_02591. KEGG R02199.
- 4-methyl-2-oxopentanoate + L-glutamate <=> L-leucine zwitterion + 2-oxoglutarate in the intracellular. L-Leucine:2-oxoglutarate aminotransferase (EC 2.6.1.42, 2.6.1.6, 2.6.1.67), encoded by Syn7502_02591. KEGG R01090.